Cardiolipin Biosynthesis CL(12:0/i-14:0/a-17:0/i-21:0) (SMP0268108)

Organism: Mus musculus
Category: Metabolite Pathway / Metabolic

Description
Cardiolipin (CL) is an important component of the inner mitochondrial membrane where it constitutes about 20% of the total lipid composition. It is essential for the optimal function of numerous enzymes that are involved in mitochondrial energy metabolism (Wikipedia). Cardiolipin biosynthesis occurs mainly in the mitochondria, but there also exists an alternative synthesis route for CDP-diacylglycerol that takes place in the endoplasmic reticulum. This second route may supplement this pathway. All membrane-localized enzymes are coloured dark green in the image. First, dihydroxyacetone phosphate (or glycerone phosphate) from glycolysis is used by the cytosolic enzyme glycerol-3-phosphate dehydrogenase [NAD(+)] to synthesize sn-glycerol 3-phosphate. Second, the mitochondrial outer membrane enzyme glycerol-3-phosphate acyltransferase esterifies an acyl-group to the sn-1 position of sn-glycerol 3-phosphate to form 1-acyl-sn-glycerol 3-phosphate (lysophosphatidic acid or LPA). Third, the enzyme 1-acyl-sn-glycerol-3-phosphate acyltransferase converts LPA into phosphatidic acid (PA or 1,2-diacyl-sn-glycerol 3-phosphate) by esterifying an acyl-group to the sn-2 position of the glycerol backbone. PA is then transferred to the inner mitochondrial membrane to continue cardiolipin synthesis. Fourth, magnesium-dependent phosphatidate cytidylyltransferase catalyzes the conversion of PA into CDP-diacylglycerol. Fifth, CDP-diacylglycerol--glycerol-3-phosphate 3-phosphatidyltransferase synthesizes phosphatidylglycerophosphate (PGP). Sixth, phosphatidylglycerophosphatase and protein-tyrosine phosphatase dephosphorylates PGP to form phosphatidylglycerol (PG). Last, cardiolipin synthase catalyzes the synthesis of cardiolipin by transferring a phosphatidyl group from a second CDP-diacylglycerol to PG. It requires a divalent metal cation cofactor.

Reactions among these elements
1. Dihydroxyacetone phosphate + NADH => Glycerol 3-phosphate + NAD; catalysed by Glycerol-3-phosphate dehydrogenase [NAD(+)], cytoplasmic (Gpd1)
2. Lauroyl-CoA + Glycerol 3-phosphate => Coenzyme A + LysoPA(12:0/0:0); catalysed by Glycerol-3-phosphate acyltransferase (Gpam), glycerol-3-phosphate acyltransferase

Proteins
Glycerol-3-phosphate dehydrogenase [NAD(+)], cytoplasmic (Gpd1, P13707); Glycerol-3-phosphate dehydrogenase [NAD(+)], cytoplasmic (Gpd1, Q5DTS5); 1-Acyl-sn-glycerol-3-phosphate acyltransferase epsilon (Agpat5, Q9D1E8); 1-acyl-sn-glycerol-3-phosphate acyltransferase epsilon (Agpat5, Q8CGN6); Phosphatidate cytidylyltransferase 2 (Cds2, Q99L43); Phosphatidate cytidylyltransferase 2 (Cds2, Q6NSU1); CDP-diacylglycerol--glycerol-3-phosphate 3-phosphatidyltransferase, mitochondrial (Pgs1, Q8BHF7); CDP-diacylglycerol--glycerol-3-phosphate 3-phosphatidyltransferase, mitochondrial (Pgs1, Q8R4R7); Phosphatidylglycerophosphatase and protein-tyrosine phosphatase 1 (Ptpmt1, Q66GT5); Phosphatidylglycerophosphatase and protein-tyrosine phosphatase 1 (Ptpmt1, Q9D622); Glycerol-3-phosphate acyltransferase; Cardiolipin synthase

Genes in the diagram
Gpam, Crls1

Metabolites
CDP-DG(a-17:0/i-21:0); Coenzyme A; Cytidine monophosphate; Cytidine triphosphate; Dihydroxyacetone phosphate; Glycerol 3-phosphate; Hydrogen Ion; Isotetradecanoyl-CoA; Lauroyl-CoA; LysoPA(12:0/0:0); NAD; NADH; PG(16:0/16:0); Phosphate; Pyrophosphate; Water

References
PMID 3027100, PMID 3755721, PMID 3015943, PMID 1721057, PMID 16682971, PMID 16141072